CMP-3-deoxy-D-manno-octulosonate biosynthesis in Pseudomonas putida KT2440
Subsystem of RA10 (SystemsBioinformatics/pub-data), a genome-scale metabolic model of Pseudomonas putida KT2440. It holds 3 reactions and 5 genes.

1. 3-deoxy-8-phosphooctulonate synthase;3-deoxy-D-manno-octulosonate 8-phosphate synthase (KDO-8PSYNTH-RXN), EC 2.5.1.55
   D-arabinofuranose 5-phosphate + phosphoenolpyruvate + H2O -> 3-deoxy-D-manno-octulosonate 8-phosphate + phosphate  (system)
   Genes: PP_1611 or PP_1807

2. arabinose-5-phosphate isomerase;D-arabinose 5-phosphate isomerase (DARAB5PISOM-RXN), EC 5.3.1.13
   aldehydo-D-arabinose 5-phosphate <-> D-ribulose 5-phosphate  (system)
   Genes: PP_0957 or PP_1806

3. CMP-3-deoxy-D-manno-2-octulosonate synthetase;3-deoxy-manno-octulosonate cytidylyltransferase (CPM-KDOSYNTH-RXN), EC 2.7.7.38
   CTP + 3-deoxy-alpha-D-manno-2-octulosonate -> CMP-3-deoxy-beta-D-manno-octulosonate + diphosphate  (system)
   Genes: PP_1902